Organism: Saccharomyces cerevisiae
Category: Metabolite Pathway / Metabolic

## Description
The biosynthesis of cardiolipin (CL) begins in the endoplasmic reticulum. Glycerone phosphate interacts with an NADPH resulting in the release of NADP and glycerol 3-phosphate. Glycerol 3-phosphate reacts with glycerol-3-phosphate O-acyltransferase resulting in the release of 1-acyl-sn-glycerol 3-phosphate (lysophosphatidic acid or LysoPA). The resulting compound reacts with an acyl-CoA via lysophosphatidate acyltransferase, resulting in the release of a phosphatidic acid (PA or 1,2-diacyl-sn-glycerol 3-phosphate). Phosphatidic acid is transported to the mitochondrial outer membrane. Once in, it gets transported into the mitochondrial inner membrane. The phosphatidic acid reacts with cytidine triphosphate through a phosphatidate cytidyltransferase resulting in the release of a CDP-diacylglycerol (CDP-DG). The resulting compound reacts with a glycerol 3-phosphate through a CDP-diacylglycerol-glycerol-3-phosphate 3-phosphatidyltransferase resulting in the release of cytidine monophosphate and phosphatidylglycerophosphate (PGP). PGP reacts with phosphatidylglycerophosphatase GEP4 resulting in the release of phosphatidylglycerol (PG). PG reacts with a CDP-DG through a cardiolipin synthase resulting in the release of CL and cytidine monophosphate. Cardiolipin remodelling begins with the removal of an acyl chain to form 1-monolysocardiolipin (1-MLCL) via the lipase Cld1p. This is followed by the enzyme Taz1p transferring an acyl chain from a phospholipid (e.g. phosphatidylcholine) to reform cardiolipin.

## Reactions
1. Hydrogen Ion + Glycerone phosphate + NADPH => NADP + Glycerol 3-phosphate
2. (2E)-Hexadecenoyl-CoA + Glycerol 3-phosphate => Coenzyme A + 1-palmitoylglycerol 3-phosphate; catalysed by Glycerol-3-phosphate O-acyltransferase (GPT2, SCT1)
3. Palmityl-CoA + 1-palmitoylglycerol 3-phosphate => Coenzyme A + PA(12:0/15:0); catalysed by oleoyl-CoA: lysophosphatidate acyltransferase (LOA1, ALE1, TGL4, SLC1, TGL5)
4. Transport: PA(12:0/15:0) [Mitochondrial Outer Membrane] => PA(12:0/15:0) [Inner Membrane]; transporter: Ups1/Mdm35p heterodimer (UPS1, MDM35)
5. Transport: PA(12:0/15:0) [Endoplasmic Reticulum] => PA(12:0/15:0) [Mitochondrial Outer Membrane]; transporter: ERMES COMPLEX (MMM1, MDM12, MDM10, MDM34)
6. Cytidine triphosphate + Hydrogen Ion + PA(12:0/15:0) => CDP-DG(12:0/15:0) + Pyrophosphate; catalysed by Phosphatidate cytidylyltransferase (CDS1, TAM41); EC 2.7.7.41
7. CDP-DG(12:0/15:0) + Glycerol 3-phosphate => Cytidine monophosphate + PGP(16:0/16:0) + Hydrogen Ion; catalysed by CDP-diacylglycerol--glycerol-3-phosphate 3-phosphatidyltransferase (PGS1); EC 2.7.8.5
8. Water + PGP(16:0/16:0) => PG(16:0/16:0) + Phosphate; catalysed by Phosphatidylglycerophosphatase GEP4, mitochondrial (GEP4); EC 3.1.3.27
9. PG(16:0/16:0) + CDP-DG(16:1(9Z)/23:1(11Z)) => Cytidine monophosphate + CL(12:0/15:0/16:1(9Z)/23:1(11Z)) + Hydrogen Ion; catalysed by Cardiolipin synthase (CMP-forming) (CRD1); EC 2.7.8.41
10. CL(12:0/15:0/16:1(9Z)/23:1(11Z)) => CL(12:0/15:0/16:1(9Z)/23:1(11Z)) (the change is not specified)
11. CL(12:0/15:0/16:1(9Z)/23:1(11Z)) => 1-MLCL(0:0/12:0/15:0/16:1(9Z)); catalysed by lipase Cldp1 (CENPK1137D_3078)
12. 1-MLCL(0:0/12:0/15:0/16:1(9Z)) => 2-MLCL(12:0/15:0/16:1(9Z)/0:0)
13. 2-MLCL(12:0/15:0/16:1(9Z)/0:0) => 2-MLCL(12:0/15:0/16:1(9Z)/0:0) (the change is not specified)
14. 2-MLCL(12:0/15:0/16:1(9Z)/0:0) => CL(12:0/15:0/16:1(9Z)/23:1(11Z)); catalysed by transacylase Taz1p (CENPK1137D_1833)

## Proteins
Glycerol-3-phosphate O-acyltransferase 2 (GPT2, P36148); Glycerol-3-phosphate O-acyltransferase 1 (SCT1, P32784); acyl-CoA:lyso-phospholipid acyltransferase (ALE1, Q08548); Probable 1-acyl-sn-glycerol-3-phosphate acyltransferase (SLC1, P33333); Lipase 4 (TGL4, P36165); Lysophosphatidic acid:oleoyl-CoA acyltransferase 1 (LOA1, Q06508); Lipase 5 (TGL5, Q12043); CDP-diacylglycerol--glycerol-3-phosphate 3-phosphatidyltransferase (PGS1, P25578); Phosphatidate cytidylyltransferase, mitochondrial (TAM41, P53230); Phosphatidylglycerophosphatase GEP4, mitochondrial (GEP4, P38812); Protein UPS1, mitochondrial (UPS1, Q05776); Mitochondrial distribution and morphology protein 34 (MDM34, P53083); Phosphatidate cytidylyltransferase (CDS1, P38221); Mitochondrial distribution and morphology protein 35 (MDM35, O60200); Maintenance of mitochondrial morphology protein 1 (MMM1, P41800); Mitochondrial distribution and morphology protein 10 (MDM10, P18409); Mitochondrial distribution and morphology protein 12 (MDM12, Q92328); Cardiolipin synthase (CMP-forming) (CRD1, Q07560); lipase Cldp1 (CENPK1137D_3078, N1P9W4); transacylase Taz1p (CENPK1137D_1833, N1NWI7)

## Metabolites
(2E)-Hexadecenoyl-CoA; 1-MLCL(0:0/12:0/15:0/16:1(9Z)); 1-palmitoylglycerol 3-phosphate; 2-MLCL(12:0/15:0/16:1(9Z)/0:0); CDP-DG(12:0/15:0); CDP-DG(16:1(9Z)/23:1(11Z)); CL(12:0/15:0/16:1(9Z)/23:1(11Z)); Coenzyme A; Cytidine monophosphate; Cytidine triphosphate; Glycerol 3-phosphate; Glycerone phosphate; Hydrogen Ion; NADP; NADPH; PA(12:0/15:0); PG(16:0/16:0); PGP(16:0/16:0); Palmityl-CoA; Phosphate; Pyrophosphate; Water

## References
PMID 8196651, PMID 7961476, PMID 15210723, PMID 7476212, PMID 8789261, PMID 9169874, PMID 11544256, PMID 8196765, PMID 24374639, PMID 7608137, PMID 1332308, PMID 8972579, PMID 8203164

Pathway: Cardiolipin Biosynthesis CL(12:0/15:0/16:1(9Z)/23:1(11Z)) (SMP0006080, PW006878)